One subsystem of bin_196 (David-Lee86/min-com-choc), a genome-scale metabolic model of an organism or community that the file does not name: 13 reactions and 21 genes.

- β-D-fructofuranose 1,6-bisphosphate + H2O => β-D-fructofuranose 6-phosphate + phosphate in the cytosol. D-fructose 1,6-diphosphatase, encoded by (bin_196_contig88_2832_3374_+) or (bin_196_contig82_30727_31788_+) or (bin_196_contig88_3483_3962_+).
- α-D-glucose 6-phosphate <=> β-D-fructofuranose 6-phosphate in the cytosol. beta-D-Glucose 6-phosphate ketol-isomerase, encoded by (bin_196_contig119_18330_18617_-) or (bin_196_contig119_18673_18918_-) or (bin_196_contig119_18887_20056_-).
- 2-phospho-D-glycerate <=> phosphoenolpyruvate + H2O in the cytosol. 2-Phospho-D-glycerate hydro-lyase, no gene assigned.
- H2O + pyruvate + ATP <=> 2 H+ + phosphate + phosphoenolpyruvate + AMP in the cytosol. ATP:pyruvate,water phosphotransferase, no gene assigned.
- oxaloacetate + ATP <=> CO2 + phosphoenolpyruvate + ADP in the cytosol. ATP:oxaloacetate carboxy-lyase (transphosphorylating), encoded by (bin_196_contig133_17325_18083_+) or (bin_196_contig133_18085_19080_+).
- β-D-fructofuranose 1,6-bisphosphate <=> glycerone phosphate + D-glyceraldehyde 3-phosphate in the cytosol. 1,6-Diphosphofructose aldolase, encoded by bin_196_contig81_11838_12866_+.
- D-glyceraldehyde 3-phosphate <=> glycerone phosphate in the cytosol. D-Glyceraldehyde-3-phosphate ketol-isomerase, encoded by bin_196_contig82_33355_34128_+.
- D-glyceraldehyde 3-phosphate + phosphate + NAD+ <=> H+ + 3-phospho-D-glyceroyl phosphate + NADH in the cytosol. D-Glyceraldehyde-3-phosphate:NAD+ oxidoreductase(phosphorylating), encoded by (bin_196_contig81_9755_10183_+) or (bin_196_contig81_10253_10531_+) or (bin_196_contig81_9524_9703_+).
- 3-phospho-D-glycerate + ATP <=> 3-phospho-D-glyceroyl phosphate + ADP in the cytosol. ATP:3-phospho-D-glycerate 1-phosphotransferase, encoded by (bin_196_contig81_10674_10817_+) or (bin_196_contig81_10875_11744_+).
- (S)-malate + NAD+ => pyruvate + CO2 + NADH in the cytosol. (S)-Malate:NADP+ oxidoreductase(oxaloacetate-decarboxylating), encoded by (bin_196_contig136_3376_4896_-) or (bin_196_contig116_19047_19724_+) or (bin_196_contig116_19749_20084_+) or (bin_196_contig116_18430_19032_+).
- (S)-malate + NAD+ <=> oxaloacetate + NADH + H+ in the cytosol. (S)-malate:NAD+ oxidoreductase, no gene assigned.
- (S)-malate + NADP+ => pyruvate + CO2 + NADPH in the cytosol. (S)-Malate:NADP+ oxidoreductase(oxaloacetate-decarboxylating), encoded by (bin_196_contig136_3376_4896_-) or (bin_196_contig116_19047_19724_+) or (bin_196_contig116_19749_20084_+) or (bin_196_contig116_18430_19032_+).
- 2-phospho-D-glycerate <=> 3-phospho-D-glycerate in the cytosol. 2-Phospho-D-glycerate 2,3-phosphomutase, encoded by (bin_196_contig17_16264_16551_+) or (bin_196_contig17_16726_16917_+).

Genes: bin_196_contig82_33355_34128_+, bin_196_contig88_2832_3374_+, bin_196_contig82_30727_31788_+, bin_196_contig88_3483_3962_+, bin_196_contig81_11838_12866_+, bin_196_contig81_10674_10817_+, bin_196_contig81_10875_11744_+, bin_196_contig81_9755_10183_+, bin_196_contig81_10253_10531_+, bin_196_contig81_9524_9703_+, bin_196_contig119_18330_18617_-, bin_196_contig119_18673_18918_-, bin_196_contig119_18887_20056_-, bin_196_contig136_3376_4896_-, bin_196_contig116_19047_19724_+, bin_196_contig116_19749_20084_+, bin_196_contig116_18430_19032_+, bin_196_contig17_16264_16551_+, bin_196_contig17_16726_16917_+, bin_196_contig133_17325_18083_+, bin_196_contig133_18085_19080_+

Subsystem: gluconeogenesis I